Path2Models BMID000000140268: Glutathione metabolism
Organism: Salmonella enterica subsp. enterica serovar Typhi str. Ty2
22 reactions and 29 genes.
The model assigns no subsystems; reactions are grouped by the KEGG pathway of their KEGG reaction, so a group may be only a fragment of its pathway. Arrows are two-way because the pipeline did not curate directions.

reaction | equation | compartment | EC | gene rule | PMID
D-glucose-6-phosphate:NADP+ 1-oxidoreductase | H(+) + 6-O-phosphono-D-glucono-1,5-lactone + NADPH ⇌ NADP(+) + beta-D-glucose 6-phosphate(2-) | intracellular | 1.1.1.49 | t0991 or MetaCyc_GH9O_1280_MONOMER | -
6-phospho-D-gluconate:NADP+ 2-oxidoreductase (decarboxylating) | CO(2) + D-ribulose 5-phosphate(2-) + NADPH ⇌ 6-phosphonatooxy-D-gluconate + NADP(+) | intracellular | 1.1.1.-, 1.1.1.44 | t0792 or MetaCyc_GH9O_949_MONOMER | -
Isocitrate:NADP+ oxidoreductase (decarboxylating) | CO(2) + 2-oxoglutarate + NADPH ⇌ NADP(+) + isocitrate(3-) | intracellular | 1.1.1.42 | t1682 | -
glutathione:NADP+ oxidoreductase | H(+) + glutathione disulfide(2-) + NADPH ⇌ NADP(+) + 2 glutathione | intracellular | 1.6.4.2, 1.8.1.7 | t3918 or MetaCyc_GH9O_4455_MONOMER | -
glutathione:hydrogen-peroxide oxidoreductase | hydrogen peroxide + 2 glutathione ⇌ glutathione disulfide(2-) + 2 H2O | intracellular | 1.11.1.9 | t1222 or MetaCyc_GH9O_1993_MONOMER | -
glutathione:lipid-hydroperoxide oxidoreductase | lipid + glutathione disulfide(2-) + 2 H2O ⇌ alkyl hydroperoxide + 2 glutathione | intracellular | 1.11.1.12 | MetaCyc_GH9O_1993_MONOMER | -
gamma-L-glutamyl-L-cysteine:glycine ligase (ADP-forming) | H(+) + glutathione + ADP + phosphate ⇌ glycine + ATP + L-gamma-glutamyl-L-cysteinate(1-) | intracellular | 6.3.2.3 | t3007 or MetaCyc_GH9O_3850_MONOMER | -
L-glutamate:L-cysteine gamma-ligase (ADP-forming) | H(+) + L-gamma-glutamyl-L-cysteinate(1-) + ADP + phosphate ⇌ ATP + L-cysteine zwitterion + L-glutamate | intracellular | 6.3.2.2 | t2715 or MetaCyc_GH9O_3495_MONOMER | -
L-cysteinylglycine dipeptidase | H2O + L-cysteinylglycine ⇌ glycine + L-cysteine zwitterion | intracellular | 3.4.11.1, 3.4.11.2, 3.4.11.23, 3.4.13.-, 3.4.13.18, 3.4.13.3 | t1863 or t4512 or t0320 or t2534 or MetaCyc_GH9O_3279_MONOMER | -
R04951 | H2O + R-S-Cysteinylglycine ⇌ S-alkyl-L-cysteine + glycine | intracellular | 3.4.11.1, 3.4.11.2, 3.4.11.23, 3.4.13.- | t1863 or t4512 or t0320 or t2534 | -
(5-Glutamyl)-peptide:amino-acid 5-glutamyltransferase | H2O + R-S-Glutathione ⇌ H(+) + R-S-Cysteinylglycine + L-glutamate | intracellular | 2.3.2.2 | t3970 | -
glutathione gamma-glutamylaminopeptidase | H2O + glutathione ⇌ L-cysteinylglycine + L-glutamate | intracellular | 2.3.2.2, 3.4.11.4, 3.4.19.13 | t3970 | -
glutathione:L-amino-acid 5-glutamyltransferase | H(+) + an L-amino acid + glutathione ⇌ 5-L-glutamyl amino acid + L-cysteinylglycine | intracellular | 2.3.2.2 | t3970 or MetaCyc_GH9O_4401_MONOMER | -
(5-L-Glutamyl)-L-amino-acid 5-glutamyltransferase (cyclizing) | H(+) + an L-amino acid + 5-oxo-L-prolinate ⇌ 5-L-glutamyl amino acid | intracellular | 2.3.2.4 | - | -
5-oxo-L-proline amidohydrolase (ATP-hydrolysing) | 2 H2O + ATP + 5-oxo-L-prolinate ⇌ H(+) + ADP + L-glutamate + phosphate | intracellular | 3.5.2.9 | - | -
RX:glutathione R-transferase | hexyl group + R-S-Glutathione ⇌ glutathione + RX | intracellular | 2.5.1.18 | t0515 or t1319 or t4173 | -
gamma-L-glutamyl-L-cysteinyl-glycine:spermidine ligase (ADP-forming) | H(+) + glutathionylspermidinium(2+) + ADP + phosphate ⇌ spermidine(3+) + ATP + glutathione | intracellular | 6.3.1.8, 6.3.1.9 | t3060 or MetaCyc_GH9O_3911_MONOMER | -
gamma-L-glutamyl-L-cysteinyl-glycine:spermidine amidase | spermidine(3+) + glutathione ⇌ glutathionylspermidinium(2+) + H2O | intracellular | 3.5.1.-, 3.5.1.78 | t3060 or MetaCyc_GH9O_3911_MONOMER | -
S-adenosylmethioninamine:putrescine 3-aminopropyltransferase | H(+) + spermidine(3+) + 5'-S-methyl-5'-thioadenosine ⇌ putrescine + S-adenosylmethioninaminium | intracellular | 2.5.1.16 | t0171 or MetaCyc_GH9O_204_MONOMER | -
S-adenosylmethioninamine:spermidine 3-aminopropyltransferase | H(+) + 5'-S-methyl-5'-thioadenosine + spermine(4+) ⇌ spermidine(3+) + S-adenosylmethioninaminium | intracellular | 2.5.1.16, 2.5.1.22 | t0171 | -
S-adenosylmethioninamine:cadaverine 3-aminopropyltransferase | H(+) + 5'-S-methyl-5'-thioadenosine + aminopropylcadaverine ⇌ S-adenosylmethioninaminium + cadaverine | intracellular | 2.5.1.16 | t0171 | -
L-ornithine carboxy-lyase (putrescine-forming) | H(+) + L-ornithinium(1+) ⇌ putrescine + CO(2) | intracellular | 4.1.1.17 | MetaCyc_GH9O_2833_MONOMER or MetaCyc_GH9O_3872_MONOMER | -

Genes: t0792, MetaCyc_GH9O_949_MONOMER, t0991, MetaCyc_GH9O_1280_MONOMER, t0171, MetaCyc_GH9O_204_MONOMER, t1863, t4512, t0320, t2534, t3970, t1222, MetaCyc_GH9O_1993_MONOMER, t1682, t3007, MetaCyc_GH9O_3850_MONOMER, t2715, MetaCyc_GH9O_3495_MONOMER, MetaCyc_GH9O_3279_MONOMER, MetaCyc_GH9O_4401_MONOMER, t0515, t1319, t4173, t3060, MetaCyc_GH9O_3911_MONOMER, t3918, MetaCyc_GH9O_4455_MONOMER, MetaCyc_GH9O_2833_MONOMER, MetaCyc_GH9O_3872_MONOMER